Pathway: Two-component system - Blattabacterium sp. (Blatta orientalis)
KEGG pathway bbq02020
Organism: Blattabacterium sp. (Blatta orientalis) (Prokaryotes > Bacteria > Bacteroidota > Blattabacterium)
Genes are placed on KEGG's reference pathway by orthology. The organism may not use every step.
Class: Environmental Information Processing > Signal transduction

Two-component signal transduction systems enable bacteria to sense, respond, and adapt to changes in their environment or in their intracellular state. Each two-component system consists of a sensor protein-histidine kinase (HK) and a response regulator (RR). In the prototypical two-component pathway, the sensor HK phosphorylates its own conserved His residue in response to a signal(s) in the environment. Subsequently, the phosphoryl group of HK is transferred onto a specific Asp residue on the RR. The activated RR can then effect changes in cellular physiology, often by regulating gene expression. Two-component pathways thus often enable cells to sense and respond to stimuli by inducing changes in transcription.

Genes:
* BLBBOR_149: omega-6 fatty acid desaturase (delta-12 desaturase) [K10255; EC 1.14.19.23, 1.14.19.45]
* BLBBOR_119: RNA polymerase sigma-54 factor [K03092]
* BLBBOR_412: cb-type cytochrome c oxidase subunit I [K15862; EC 7.1.1.9]
* BLBBOR_410: cb-type cytochrome c oxidase subunit III [K00406]
